One subsystem of AGORA2 Staphylococcus aureus subsp aureus M809, a genome-scale metabolic model of Staphylococcus aureus subsp aureus M809, version 2.01: 6 reactions and 4 genes.

- L-3-Cyanoalanine + L-glutamate + H+ <=> gamma-Glutamyl-beta-cyanoalanine + H2O in the cytosol. (5-Glutamyl)-peptide:amino-acid 5-glutamyltransferase (EC 2.3.2.2), encoded by SAZG_RS17740. MetaNetX MNXR74185.
- L-3-Cyanoalanine + L-glutamate + 2 H+ => gamma-Glutamyl-3-aminopropiononitrile + CO2 + H2O in the cytosol. (5-Glutamyl)-peptide:amino-acid 5-glutamyltransferase (EC 2.3.2.2), encoded by SAZG_RS17740. MetaNetX MNXR79647.
- L-cysteinylglycine + H2O => L-cysteine + Glycine in the cytosol. Alanyl Aminopeptidase (Cys-Gly) (EC 3.4.11.1, 3.4.11.2, 3.4.11.23, 3.4.13.-, 3.4.13.18), encoded by SAZG_RS13360 or SAZG_RS08105 or SAZG_RS11570. Rhea 28786; KEGG R00899; MetaNetX MNXR95828.
- ATP + L-cysteine + L-glutamate => ADP + gamma-L-Glutamyl-L-cysteine + H+ + phosphate in the cytosol. Gamma-Glutamylcysteine Synthetase (EC 6.3.2.2), no gene assigned. Rhea 13288; KEGG R00894; MetaNetX MNXR100074.
- ATP + gamma-L-Glutamyl-L-cysteine + Glycine => ADP + Reduced glutathione + H+ + phosphate in the cytosol. Glutathione Synthetase (EC 6.3.2.3), no gene assigned. Rhea 13560; KEGG R00497; MetaNetX MNXR100450.
- L-cysteinylglycine + L-glutamate => Reduced glutathione + H2O in the cytosol. Gamma-glutamyltransferase (EC 2.3.2.2), encoded by SAZG_RS17740. MetaNetX MNXR31648.

Subsystem: Glutathione metabolism